Pantothenate and CoA biosynthesis in Lactobacillus delbrueckii subsp. bulgaricus (strain ATCC 11842 / DSM 20081)
Subsystem of Path2Models BMID000000142033, a genome-scale metabolic model of Lactobacillus delbrueckii subsp. bulgaricus (strain ATCC 11842 / DSM 20081). It holds 11 reactions and 6 genes.
The model assigns no subsystems; reactions are grouped by the KEGG pathway of their KEGG reaction, so a group may be only a fragment of its pathway. Arrows are two-way because the pipeline did not curate directions.

reaction | equation | compartment | EC | gene rule | PMID
MNXR32586_i: L-Valine:2-oxoglutarate aminotransferase | 3-methyl-2-oxobutanoate + L-glutamate <=> L-valine zwitterion + 2-oxoglutarate | intracellular | 2.6.1.42, 2.6.1.6 | Ldb1305 | -
MNXR1772_i: ATP:dephospho-CoA 3'-phosphotransferase | H(+) + CoA + ADP <=> ATP + 3'-dephospho-CoA(2-) | intracellular | 2.7.1.24 | Ldb1510 | -
MNXR4514_i: ATP:pantetheine-4'-phosphate adenylyltransferase | H(+) + ATP + D-pantetheine 4'-phosphate <=> diphosphate(3-) + 3'-dephospho-CoA(2-) | intracellular | 2.7.7.3 | Ldb0767 | -
MNXR1773_i: Dephospho-CoA nucleotidohydrolase | H2O + 3'-dephospho-CoA(2-) <=> 2 H(+) + AMP + D-pantetheine 4'-phosphate | intracellular | 3.6.1.9 | Ldb0767 | -
MNXR5843_i: ATP:pantothenate 4'-phosphotransferase | H(+) + D-pantetheine 4'-phosphate + ADP <=> pantetheine + ATP | intracellular | 2.7.1.33, 2.7.1.34 | Ldb1912 | -
MNXR4382_i: N-[(R)-4'-Phosphopantothenoyl]-L-cysteine carboxy-lyase | H(+) + N-[(R)-4-phosphonatopantothenoyl]-L-cysteinate <=> CO(2) + D-pantetheine 4'-phosphate | intracellular | 4.1.1.36 | Ldb0811 | -
MNXR4401_i: (R)-4'-Phosphopantothenate:L-cysteine ligase | H(+) + diphosphate(3-) + AMP + N-[(R)-4-phosphonatopantothenoyl]-L-cysteinate <=> ATP + (R)-4'-phosphopantothenate + L-cysteine zwitterion | intracellular | 6.3.2.5 | Ldb0811 | -
MNXR4400_i: (R)-4'-Phosphopantothenate:L-cysteine ligase | (R)-4'-phosphopantothenate + L-cysteine zwitterion + CTP(3-) <=> H(+) + diphosphate(3-) + CMP + N-[(R)-4-phosphonatopantothenoyl]-L-cysteinate | intracellular | 6.3.2.5 | Ldb0811 | -
MNXR15661_i: ATP:pantothenate 4'-phosphotransferase | H(+) + N-[(R)-4-phosphonatopantothenoyl]-L-cysteinate + ADP <=> ATP + N-[(R)-pantothenoyl]-L-cysteinate | intracellular | 2.7.1.33 | Ldb1912 | -
MNXR4362_i: ATP:pantothenate 4'-phosphotransferase | H(+) + (R)-4'-phosphopantothenate + ADP <=> ATP + (R)-pantothenate | intracellular | 2.7.1.33 | Ldb1912 | -
MNXR35618_i: CoA:apo-[acyl-carrier-protein] pantetheinephosphotransferase | CoA + apo-[acyl-carrier protein] <=> adenosine 3',5'-bisphosphate + holo-[acyl-carrier protein] | intracellular | 2.7.8.-, 2.7.8.7 | Ldb0359 | -

Genes: Ldb1305, Ldb1510, Ldb0359, Ldb1912, Ldb0811, Ldb0767